# Phosphonate and phosphinate metabolism - Tateyamaria sp. SN6-1
KEGG pathway taty00440
Organism: Tateyamaria sp. SN6-1 (Prokaryotes > Bacteria > Alphaproteobacteria > Tateyamaria)
The steps and any description are KEGG's general ones. This genome's genes are matched to them by orthology.
Only part of this genome's gene assignments is listed here.
Class: Metabolism > Metabolism of other amino acids

[Reactions]
* Methylphosphonate => alpha-D-Ribose 1-methylphosphonate 5-triphosphate. ATP + Methylphosphonate <=> alpha-D-Ribose 1-methylphosphonate 5-triphosphate + Adenine (R10185, EC 2.7.8.37). Catalysed by alpha-D-ribose 1-methylphosphonate 5-triphosphate synthase subunit PhnL: phnL (ACERHN_13125); alpha-D-ribose 1-methylphosphonate 5-triphosphate synthase subunit PhnH: phnH (ACERHN_13150); alpha-D-ribose 1-methylphosphonate 5-triphosphate synthase subunit PhnG: phnG (ACERHN_13155).
